Pathway: Glycerolipid metabolism - Nocardioides sp. Arc9.136
KEGG pathway nocr00561
Organism: Nocardioides sp. Arc9.136 (Prokaryotes > Bacteria > Actinomycetota > Nocardioides)
Derived from the reference map by orthology, which does not show that the pathway is active here.
Only part of this genome's gene assignments is listed here.
Class: Metabolism > Lipid metabolism

Reactions
  1-Acyl-sn-glycerol 3-phosphate => Phosphatidate. Phosphatidate + CoA <=> 1-Acyl-sn-glycerol 3-phosphate + Acyl-CoA (R02241, EC 2.3.1.51). Catalysed by 1-acyl-sn-glycerol-3-phosphate acyltransferase: OSR43_07925, OSR43_11640, OSR43_15855.
  Glycerol => sn-Glycerol 3-phosphate. ATP + Glycerol <=> ADP + sn-Glycerol 3-phosphate (R00847, EC 2.7.1.30). Catalysed by glycerol kinase: OSR43_07965.
  1,2-Diacyl-sn-glycerol => Phosphatidate. ATP + 1,2-Diacyl-sn-glycerol <=> ADP + Phosphatidate (R02240, EC 2.7.1.107). Catalysed by diacylglycerol kinase (ATP): OSR43_10500.
  D-Glyceraldehyde <=> D-Glycerate. D-Glyceraldehyde + NAD+ + H2O <=> D-Glycerate + NADH + H+ (R01752, EC 1.2.1.3). Catalysed by aldehyde dehydrogenase (NAD+): OSR43_02455, OSR43_15415, OSR43_17390.
  D-Glycerate => 2-Phospho-D-glycerate. D-Glycerate + ATP <=> 2-Phospho-D-glycerate + ADP (R08572, EC 2.7.1.165). Catalysed by glycerate 2-kinase: OSR43_07700.
  Glycerol <=> D-Glyceraldehyde. Glycerol + NADP+ <=> D-Glyceraldehyde + NADPH + H+ (R01041, EC 1.1.1.2). Catalysed by alcohol dehydrogenase (NADP+): OSR43_16985.
